AGORA2 Escherichia coli KTE74: Inositol phosphate metabolism
Organism: Escherichia coli KTE74
8 reactions and 7 genes.

- H2O + 1-phosphatidyl-1D-myo-inositol 3,4-bisphosphate(5-) => 1-phosphatidyl-1D-myo-inositol 3-phosphate(3-) + phosphate in the cytosol. 1-Phosphatidyl-1D-Myo-Inositol-3, 4-Bisphosphate 4-Phosphohydrolase (EC 3.1.3.66), encoded by A1UK_RS00655. Rhea 17196; KEGG R07299.
- ATP + 1D-myo-inositol 1,4,5-trisphosphate(6-) => ADP + H+ + 1D-myo-inositol 1,3,4,5-tetrakisphosphate(8-) in the cytosol. Inositol-1, 4, 5-Trisphosphate 3-Kinase, encoded by WP_000570527.1 or A1UK_RS18020. MetaNetX MNXR101564.
- H2O + 1D-myo-inositol 1-phosphate(2-) => myo-inositol + phosphate in the cytosol. Myo-Inositol 1-Phosphatase (EC 3.1.3.25), encoded by A1UK_RS09925. Rhea 27673; KEGG R01185; MetaNetX MNXR101570.
- H2O + 1D-myo-Inositol 3,4-bisphosphate => 1D-myo-inositol 3-phosphate(2-) + phosphate in the cytosol. Inositol-3, 4-Bisphosphate 4-Phosphatase (EC 3.1.3.66), encoded by A1UK_RS00655. MetaNetX MNXR100776.
- H2O + 1D-myo-inositol 3-phosphate(2-) => myo-inositol + phosphate in the cytosol. Myo-Inositol 3-Phosphatase (EC 3.1.3.25), encoded by A1UK_RS09925. Rhea 30742; KEGG R01187; MetaNetX MNXR101574.
- H2O + 1D-myo-inositol 4-phosphate(2-) => myo-inositol + phosphate in the cytosol. Myo-Inositol 4-Phosphatase (EC 3.1.3.25), encoded by A1UK_RS09925. Rhea 30738; KEGG R01186; MetaNetX MNXR101579.
- H2O + myo-inositol hexakisphosphate(12-) <=> myo-inositol 1,3,4,5,6-pentakisphosphate(10-) + phosphate in the cytosol. myo-Inositol-hexakisphosphate 6-phosphohydrolase, encoded by WP_001570902.1 or A1UK_RS23005.
- ATP + 1-phosphatidyl-1D-myo-inositol 4-phosphate(3-) <=> ADP + H+ + phosphatidylinositol 4,5-bisphosphate in the cytosol. ATP:1-phosphatidyl-1D-myo-inositol-4-phosphate 5-phosphotransferase, encoded by WP_000818618.1.

Genes: A1UK_RS00655, WP_000570527.1, A1UK_RS18020, A1UK_RS09925, WP_001570902.1, A1UK_RS23005, WP_000818618.1